One subsystem of Magnetospirillum magneticum AMB-1 (ModelSEED/ProjectNotebooks), a genome-scale metabolic model of Paramagnetospirillum magneticum: 32 reactions and 18 genes.
The model file names no subsystems; reactions are grouped by the subsystem or pathway that their identifiers have in BiGG, VMH, KEGG or MetaCyc, so a group may be only a fragment of its pathway.

reaction | equation | compartment | EC | gene rule | PMID
Palmitate:CoA ligase (AMP-forming) | Palmitate + ATP + H+ + CoA -> AMP + Palmitoyl-CoA + PPi | cytosol | 6.2.1.3 | peg_3226 or peg_2654 or peg_3231 or peg_2299 or peg_2512 | -
hexadecanoyl-ACP:[acyl-carrier-protein] transferase | CoA + hexadecanoyl-acp <-> ACP + Palmitoyl-CoA | cytosol | - | peg_1841 | -
malonyl-ACP:[acyl-carrier-protein] transferase | ACP + Malonyl-CoA <-> Malonyl-acyl-carrierprotein- + CoA | cytosol | 2.3.1.39, 2.3.1.85, 2.3.1.86 | peg_1841 | -
hexanoyl-[acyl-carrier protein]:malonyl-[acyl-carrier-protein] | Malonyl-acyl-carrierprotein- + H+ + Hexanoyl-ACP -> CO2 + ACP + 3-oxooctanoyl-acp | cytosol | 2.3.1.179, 2.3.1.180, 2.3.1.41 | peg_2075 or peg_1844 or peg_1710 | -
(3R)-3-Hydroxyoctanoyl-[acyl-carrier-protein]:NADP+ oxidoreductase | NADP + (R)-3-Hydroxyoctanoyl-[acyl-carrier protein] <-> NADPH + H+ + 3-oxooctanoyl-acp | cytosol | 1.1.1.100, 2.3.1.85, 2.3.1.86 | peg_1883 or peg_130 or peg_2289 or peg_3429 or peg_1842 or peg_1826 | -
acetyl-CoA:[acyl-carrier-protein] S-acetyltransferase | Acetyl-CoA + ACP <-> Acetyl-ACP + CoA | cytosol | 2.3.1.179, 2.3.1.180, 2.3.1.38 | peg_2075 or peg_1844 or peg_1710 | -
Acyl-[acyl-carrier-protein]:malonyl-[acyl-carrier-protein] | Malonyl-acyl-carrierprotein- + H+ + Acetyl-ACP -> Acetoacetyl-ACP + CO2 + ACP | cytosol | 2.3.1.179, 2.3.1.180, 2.3.1.41 | peg_2075 or peg_1844 or peg_1710 | -
(3R)-3-Hydroxybutanoyl-[acyl-carrier protein]:NADP+ oxidoreductase | NADP + (R)-3-Hydroxybutanoyl-[acyl-carrier protein] <-> Acetoacetyl-ACP + NADPH + H+ | cytosol | 1.1.1.100, 2.3.1.85, 2.3.1.86 | peg_1883 or peg_130 or peg_2289 or peg_3429 or peg_1842 or peg_1826 | -
Octanoyl-[acyl-carrier protein]:malonyl-[acyl-carrier-protein] | Malonyl-acyl-carrierprotein- + H+ + Octanoyl-ACP -> CO2 + ACP + 3-oxodecanoyl-acp | cytosol | 2.3.1.179, 2.3.1.180, 2.3.1.41 | peg_2075 or peg_1844 or peg_1710 | -
(3R)-3-Hydroxydecanoyl-[acyl-carrier-protein]:NADP+ oxidoreductase | NADP + (R)-3-Hydroxydecanoyl-[acyl-carrier protein] <-> NADPH + H+ + 3-oxodecanoyl-acp | cytosol | 1.1.1.100, 2.3.1.85, 2.3.1.86 | peg_1883 or peg_130 or peg_2289 or peg_3429 or peg_1842 or peg_1826 | -
Tetradecanoyl-[acyl-carrier protein]:malonyl-[acyl-carrier-protein] | Malonyl-acyl-carrierprotein- + H+ + Myristoyl-ACP -> 3-oxohexadecanoyl-acp + CO2 + ACP | cytosol | 2.3.1.179, 2.3.1.180, 2.3.1.41 | peg_2075 or peg_1844 or peg_1710 | -
(3R)-3-Hydroxypalmitoyl-[acyl-carrier-protein]:NADP+ oxidoreductase | NADP + R-3-hydroxypalmitoyl-acyl-carrierprotein- <-> 3-oxohexadecanoyl-acp + NADPH + H+ | cytosol | 1.1.1.100, 2.3.1.85, 2.3.1.86 | peg_1883 or peg_130 or peg_2289 or peg_3429 or peg_1842 or peg_1826 | -
dodecanoyl-[acyl-carrier-protein]:malonyl-[acyl-carrier-protein] | Malonyl-acyl-carrierprotein- + H+ + Dodecanoyl-ACP -> 3-oxotetradecanoyl-acp + CO2 + ACP | cytosol | 2.3.1.179, 2.3.1.180, 2.3.1.41 | peg_2075 or peg_1844 or peg_1710 | -
(3R)-3-Hydroxytetradecanoyl-[acyl-carrier-protein]:NADP+ | NADP + HMA <-> 3-oxotetradecanoyl-acp + NADPH + H+ | cytosol | 1.1.1.100, 2.3.1.85, 2.3.1.86 | peg_1883 or peg_130 or peg_2289 or peg_3429 or peg_1842 or peg_1826 | -
butyryl-[acyl-carrier protein]:malonyl-[acyl-carrier-protein] | Malonyl-acyl-carrierprotein- + H+ + Butyryl-ACP -> 3-Oxohexanoyl-[acp] + CO2 + ACP | cytosol | 2.3.1.179, 2.3.1.180, 2.3.1.41 | peg_2075 or peg_1844 or peg_1710 | -
(3R)-3-Hydroxyhexanoyl-[acyl-carrier-protein]:NADP+ oxidoreductase | NADP + D-3-Hydroxyhexanoyl-[acp] <-> 3-Oxohexanoyl-[acp] + NADPH + H+ | cytosol | 1.1.1.100, 2.3.1.85, 2.3.1.86 | peg_1883 or peg_130 or peg_2289 or peg_3429 or peg_1842 or peg_1826 | -
Decanoyl-[acyl-carrier protein]:malonyl-[acyl-carrier-protein] | Malonyl-acyl-carrierprotein- + H+ + Decanoyl-ACP -> CO2 + ACP + 3-oxododecanoyl-acp | cytosol | 2.3.1.179, 2.3.1.180, 2.3.1.41 | peg_2075 or peg_1844 or peg_1710 | -
(3R)-3-Hydroxydodecanoyl-[acyl-carrier-protein]:NADP+ oxidoreductase | NADP + D-3-Hydroxydodecanoyl-[acp] <-> NADPH + H+ + 3-oxododecanoyl-acp | cytosol | 1.1.1.100, 2.3.1.85, 2.3.1.86 | peg_1883 or peg_130 or peg_2289 or peg_3429 or peg_1842 or peg_1826 | -
(3R)-3-Hydroxybutanoyl-[acyl-carrier-protein] hydro-lyase | (R)-3-Hydroxybutanoyl-[acyl-carrier protein] <-> H2O + But-2-enoyl-[acyl-carrier protein] | cytosol | 4.2.1.58 | peg_2188 | -
Butyryl-[acyl-carrier protein]:malonyl-CoA | H+ + But-2-enoyl-[acyl-carrier protein] + NADH -> Butyryl-ACP + NAD | cytosol | 1.3.1.9, 2.3.1.86 | peg_1418 or peg_3801 | -
(3R)-3-Hydroxybutanoyl-[acyl-carrier-protein] hydro-lyase | D-3-Hydroxydodecanoyl-[acp] <-> H2O + (2E)-Dodecenoyl-[acp] | cytosol | 2.3.1.85, 2.3.1.86, 4.2.1.58 | peg_2188 | -
Dodecanoyl-[acyl-carrier protein]:malonyl-CoA | (2E)-Dodecenoyl-[acp] + H+ + NADH -> Dodecanoyl-ACP + NAD | cytosol | 1.3.1.9, 2.3.1.86 | peg_1418 or peg_3801 | -
(3R)-3-Hydroxypalmitoyl-[acyl-carrier-protein] hydro-lyase | R-3-hydroxypalmitoyl-acyl-carrierprotein- <-> H2O + (2E)-Hexadecenoyl-[acp] | cytosol | 2.3.1.85, 2.3.1.86, 4.2.1.61 | peg_2188 | -
Hexadecanoyl-[acyl-carrier protein]:malonyl-CoA | H+ + (2E)-Hexadecenoyl-[acp] + NADH -> hexadecanoyl-acp + NAD | cytosol | 1.3.1.9, 2.3.1.86 | peg_1418 or peg_3801 | -
(3R)-3-Hydroxybutanoyl-[acyl-carrier-protein] hydro-lyase | (R)-3-Hydroxydecanoyl-[acyl-carrier protein] <-> H2O + (2E)-Decenoyl-[acp] | cytosol | 2.3.1.85, 2.3.1.86, 4.2.1.58 | peg_2188 | -
Decanoyl-[acyl-carrier protein]:malonyl-CoA | (2E)-Decenoyl-[acp] + H+ + NADH -> Decanoyl-ACP + NAD | cytosol | 1.3.1.9, 2.3.1.86 | peg_1418 or peg_3801 | -
(3R)-3-Hydroxybutanoyl-[acyl-carrier-protein] hydro-lyase | (R)-3-Hydroxyoctanoyl-[acyl-carrier protein] <-> H2O + (2E)-Octenoyl-[acp] | cytosol | 2.3.1.85, 2.3.1.86, 4.2.1.58 | peg_2188 | -
Octanoyl-[acyl-carrier protein]:malonyl-CoA | (2E)-Octenoyl-[acp] + H+ + NADH -> Octanoyl-ACP + NAD | cytosol | 1.3.1.9, 2.3.1.86 | peg_1418 or peg_3801 | -
(3R)-3-Hydroxybutanoyl-[acyl-carrier-protein] hydro-lyase | D-3-Hydroxyhexanoyl-[acp] <-> H2O + (2E)-Hexenoyl-[acp] | cytosol | 2.3.1.85, 2.3.1.86, 4.2.1.58 | peg_2188 | -
Hexanoyl-[acyl-carrier protein]:malonyl-CoA | H+ + NADH + (2E)-Hexenoyl-[acp] -> Hexanoyl-ACP + NAD | cytosol | 1.3.1.9, 2.3.1.86 | peg_1418 or peg_3801 | -
(3R)-3-Hydroxypalmitoyl-[acyl-carrier-protein] hydro-lyase | HMA <-> H2O + (2E)-Tetradecenoyl-[acp] | cytosol | 2.3.1.85, 2.3.1.86, 4.2.1.59 | peg_2188 | -
Tetradecanoyl-[acyl-carrier protein]:malonyl-CoA | H+ + (2E)-Tetradecenoyl-[acp] + NADH -> Myristoyl-ACP + NAD | cytosol | 1.3.1.9, 2.3.1.86 | peg_1418 or peg_3801 | -

Genes: peg_3226, peg_2654, peg_3231, peg_2299, peg_2512, peg_2075, peg_1844, peg_1710, peg_1841, peg_1418, peg_3801, peg_2188, peg_1883, peg_130, peg_2289, peg_3429, peg_1842, peg_1826

Subsystem: Fatty acid biosynthesis